One subsystem of Model Exported from COBRA Toolbox (FLAGlab/MetaPeNTACore), a genome-scale metabolic model of an organism or community that the file does not name: 4 reactions and 20 genes.
The model file names no subsystems; reactions are grouped by the subsystem or pathway that their identifiers have in BiGG, VMH, KEGG or MetaCyc, so a group may be only a fragment of its pathway.

1. Phosphoethanolamine phosphohydrolase, EC 3.1.3.75
   H2O + O-phosphoethanolamine => phosphate + ethanolamine  (cytosol)
   Genes: G_PHVUL.010G140900 [PHVUL.010G140900] or G_PHVUL.010G141200 [PHVUL.010G141200] or G_PHVUL.010G140800 [PHVUL.010G140800] or G_PHVUL.010G141050 [PHVUL.010G141050] or G_PHVUL.005G160800 [PHVUL.005G160800] or G_PHVUL.005G160900 [PHVUL.005G160900] or G_PHVUL.002G304600 [PHVUL.002G304600]
   Rhea 16090; KEGG R06870

2. 2.1.1.103-RXN
   S-adenosyl-L-methionine + O-phosphoethanolamine => S-adenosyl-L-homocysteine + H+ + N-methylethanolamine phosphate  (cytosol)
   Genes: G_PHVUL.008G231000 [PHVUL.008G231000] or G_PHVUL.004G150500 [PHVUL.004G150500] or G_PHVUL.007G191900 [PHVUL.007G191900] or G_PHVUL.007G108000 [PHVUL.007G108000] or G_PHVUL.007G274300 [PHVUL.007G274300] or G_PHVUL.001G161900 [PHVUL.001G161900] or G_PHVUL.001G236300 [PHVUL.001G236300] or G_PHVUL.002G330400 [PHVUL.002G330400]
   Rhea 20366; KEGG R02037

3. 2.1.1.71-RXN
   S-adenosyl-L-methionine + a phosphatidyl-N-methylethanolamine => S-adenosyl-L-homocysteine + H+ + a phosphatidyl-N-dimethylethanolamine  (cytosol)
   Genes: G_PHVUL.010G161400 [PHVUL.010G161400] or G_PHVUL.002G083300 [PHVUL.002G083300]
   Rhea 32736; KEGG R03424

4. 2.7.7.15-RXN
   H+ + phosphocholine + CTP => diphosphate + CDP-choline  (cytosol)
   Genes: G_PHVUL.009G242400 [PHVUL.009G242400] or G_PHVUL.008G290600 [PHVUL.008G290600] or G_PHVUL.006G002900 [PHVUL.006G002900]
   Rhea 18998; KEGG R01890

Subsystem: Glycerophospholipid metabolism